Carbon metabolism - Tauraco erythrolophus (red-crested turaco)
KEGG pathway teo01200
Organism: Tauraco erythrolophus (red-crested turaco) (Eukaryotes > Animals > Birds > other Neoaves)
Derived from the reference map by orthology, which does not show that the pathway is active here.
Only part of this genome's gene assignments is listed here.
Class: Pathway map

Carbon metabolism is the most basic aspect of life. This map presents an overall view of central carbon metabolism, where the number of carbons is shown for each compound denoted by a circle, excluding a cofactor (CoA, CoM, THF, or THMPT) that is replaced by an asterisk. The map contains carbon utilization pathways of glycolysis (map00010), pentose phosphate pathway (map00030), and citrate cycle (map00020), and six known carbon fixation pathways (map00710 and map00720) as well as some pathways of methane metabolism (map00680). The six carbon fixation pathways are: (1) reductive pentose phosphate cycle (Calvin cycle) in plants and cyanobacteria that perform oxygenic photosynthesis, (2) reductive citrate cycle in photosynthetic green sulfur bacteria and some chemolithoautotrophs, (3) 3-hydroxypropionate bi-cycle in photosynthetic green nonsulfur bacteria, two variants of 4-hydroxybutyrate pathways in Crenarchaeota called (4) hydroxypropionate-hydroxybutyrate cycle and (5) dicarboxylate-hydroxybutyrate cycle, and (6) reductive acetyl-CoA pathway in methanogenic bacteria.

Glycolysis (Embden-Meyerhof pathway), glucose => pyruvate (module M00001, complete in this genome)
Step 1: alpha-D-Glucose => alpha-D-Glucose 6-phosphate. ATP + alpha-D-Glucose <=> ADP + alpha-D-Glucose 6-phosphate (R01786, EC 2.7.1.1). Catalysed by hexokinase: HK3 (104373935), HKDC1 (104375564), HK1 (104380838), 104383452. Alternatively: alpha-D-Glucose + ADP <=> alpha-D-Glucose 6-phosphate + AMP (R09085, EC 2.7.1.147). Catalysed by ADP-dependent glucokinase: ADPGK (104377121).
Step 2: alpha-D-Glucose 6-phosphate <=> D-Fructose 6-phosphate (R13199, EC 5.3.1.9). Catalysed by glucose-6-phosphate isomerase: GPI (104371925).
Step 3: D-Fructose 6-phosphate => D-Fructose 1,6-bisphosphate. ATP + D-Fructose 6-phosphate <=> ADP + D-Fructose 1,6-bisphosphate (R00756, EC 2.7.1.11). Catalysed by 6-phosphofructokinase 1: PFKP (104374561).
Step 4: D-Fructose 1,6-bisphosphate <=> Glycerone phosphate + D-Glyceraldehyde 3-phosphate (R01068, EC 4.1.2.13). Catalysed by fructose-bisphosphate aldolase, class I: ALDOB (104375378), ALDOC (104382543).
Step 5: Glycerone phosphate <=> D-Glyceraldehyde 3-phosphate. D-Glyceraldehyde 3-phosphate <=> Glycerone phosphate (R01015, EC 5.3.1.1). Catalysed by triosephosphate isomerase (TIM): TPI1 (104371944).
Step 6: D-Glyceraldehyde 3-phosphate <=> 3-Phospho-D-glyceroyl phosphate. D-Glyceraldehyde 3-phosphate + Orthophosphate + NAD+ <=> 3-Phospho-D-glyceroyl phosphate + NADH + H+ (R01061, EC 1.2.1.12). Catalysed by glyceraldehyde 3-phosphate dehydrogenase (phosphorylating): GAPDH (104370779).
Step 7: 3-Phospho-D-glyceroyl phosphate <=> 3-Phospho-D-glycerate. ATP + 3-Phospho-D-glycerate <=> ADP + 3-Phospho-D-glyceroyl phosphate (R01512, EC 2.7.2.3). Catalysed by phosphoglycerate kinase: PGK1 (104381909).
Step 8: 3-Phospho-D-glycerate <=> 2-Phospho-D-glycerate. 2-Phospho-D-glycerate <=> 3-Phospho-D-glycerate (R01518, EC 5.4.2.11). Catalysed by 2,3-bisphosphoglycerate-dependent phosphoglycerate mutase: PGAM1 (104371150).
Step 9: 2-Phospho-D-glycerate <=> Phosphoenolpyruvate. 2-Phospho-D-glycerate <=> Phosphoenolpyruvate + H2O (R00658, EC 4.2.1.11). Catalysed by enolase 1/2/3: ENO2 (104375114), ENO1 (104375344); enolase 4: ENO4 (104370312).
Step 10: Phosphoenolpyruvate => Pyruvate. ATP + Pyruvate <=> ADP + Phosphoenolpyruvate (R00200, EC 2.7.1.40). Catalysed by pyruvate kinase: PKM (104381729).

Pentose phosphate pathway (Pentose phosphate cycle) (module M00004, complete in this genome)
Step 1: beta-D-Glucose 6-phosphate => D-Glucono-1,5-lactone 6-phosphate. beta-D-Glucose 6-phosphate + NADP+ <=> D-Glucono-1,5-lactone 6-phosphate + NADPH + H+ (R02736, EC 1.1.1.363, 1.1.1.49). Catalysed by hexose-6-phosphate dehydrogenase: H6PD (104374960).
Step 2: D-Glucono-1,5-lactone 6-phosphate => 6-Phospho-D-gluconate. D-Glucono-1,5-lactone 6-phosphate + H2O <=> 6-Phospho-D-gluconate (R02035, EC 3.1.1.31). Catalysed by hexose-6-phosphate dehydrogenase: H6PD.
Step 3: 6-Phospho-D-gluconate => D-Ribulose 5-phosphate. 6-Phospho-D-gluconate + NADP+ <=> D-Ribulose 5-phosphate + CO2 + NADPH + H+ (R01528, EC 1.1.1.44). Catalysed by 6-phosphogluconate dehydrogenase: PGD (104380474). Alternatively: 6-Phospho-D-gluconate + NAD+ <=> D-Ribulose 5-phosphate + CO2 + NADH + H+ (R10221, EC 1.1.1.343). Catalysed by 6-phosphogluconate dehydrogenase: PGD.
Step 4: D-Ribulose 5-phosphate <=> D-Xylulose 5-phosphate (R01529, EC 5.1.3.1). Catalysed by ribulose-phosphate 3-epimerase: RPE (104383940).
Step 5: From the product of step 3: D-Ribulose 5-phosphate <=> D-Ribose 5-phosphate. D-Ribose 5-phosphate <=> D-Ribulose 5-phosphate (R01056, EC 5.3.1.6). Catalysed by ribose 5-phosphate isomerase A: RPIA (104370959).
Step 6: D-Ribose 5-phosphate + D-Xylulose 5-phosphate <=> Sedoheptulose 7-phosphate + D-Glyceraldehyde 3-phosphate. Sedoheptulose 7-phosphate + D-Glyceraldehyde 3-phosphate <=> D-Ribose 5-phosphate + D-Xylulose 5-phosphate (R01641, EC 2.2.1.1). Catalysed by transketolase: TKT (104373880).
Step 7: Sedoheptulose 7-phosphate + D-Glyceraldehyde 3-phosphate <=> D-Erythrose 4-phosphate + D-Fructose 6-phosphate (R08575, EC 2.2.1.2). Catalysed by transaldolase: TALDO1 (104373515).
Step 8: D-Erythrose 4-phosphate + D-Xylulose 5-phosphate <=> D-Fructose 6-phosphate + D-Glyceraldehyde 3-phosphate. D-Fructose 6-phosphate + D-Glyceraldehyde 3-phosphate <=> D-Erythrose 4-phosphate + D-Xylulose 5-phosphate (R01067, EC 2.2.1.1). Catalysed by transketolase: TKT.
Step 9: D-Fructose 6-phosphate <=> alpha-D-Glucose 6-phosphate. Reaction R13199 (GPI), as in step 2 of module M00001.
Step 10: alpha-D-Glucose 6-phosphate <=> beta-D-Glucose 6-phosphate (R02739, EC 5.3.1.9). Catalysed by glucose-6-phosphate isomerase: GPI.

Citrate cycle, second carbon oxidation, 2-oxoglutarate => oxaloacetate (module M00011, complete in this genome)
Step 1: 2-Oxoglutarate + Enzyme N6-(lipoyl)lysine => [Dihydrolipoyllysine-residue succinyltransferase] S-succinyldihydrolipoyllysine. 2-Oxoglutarate + Thiamin diphosphate <=> 3-Carboxy-1-hydroxypropyl-ThPP + CO2 (R00621, EC 1.2.4.2). Catalysed by 2-oxoglutarate dehydrogenase E1 component: OGDHL (104381539), OGDH (104383658). Then: 3-Carboxy-1-hydroxypropyl-ThPP + Enzyme N6-(lipoyl)lysine <=> [Dihydrolipoyllysine-residue succinyltransferase] S-succinyldihydrolipoyllysine + Thiamin diphosphate (R03316, EC 1.2.4.2). Catalysed by 2-oxoglutarate dehydrogenase E1 component: OGDHL, OGDH. Alternatively: 2-Oxoglutarate + Enzyme N6-(lipoyl)lysine <=> [Dihydrolipoyllysine-residue succinyltransferase] S-succinyldihydrolipoyllysine + CO2 (R01700, EC 1.2.4.2). Catalysed by 2-oxoglutarate dehydrogenase E1 component: OGDHL, OGDH.
Step 2: [Dihydrolipoyllysine-residue succinyltransferase] S-succinyldihydrolipoyllysine => Succinyl-CoA + Enzyme N6-(dihydrolipoyl)lysine. Succinyl-CoA + Enzyme N6-(dihydrolipoyl)lysine <=> CoA + [Dihydrolipoyllysine-residue succinyltransferase] S-succinyldihydrolipoyllysine (R02570, EC 2.3.1.61). Catalysed by 2-oxoglutarate dehydrogenase E2 component (dihydrolipoamide succinyltransferase): DLST (104381254).
Step 3: Enzyme N6-(dihydrolipoyl)lysine => Enzyme N6-(lipoyl)lysine. Enzyme N6-(dihydrolipoyl)lysine + NAD+ <=> Enzyme N6-(lipoyl)lysine + NADH + H+ (R07618, EC 1.8.1.4). Catalysed by dihydrolipoyl dehydrogenase: DLD (104377699).
Step 4: Succinyl-CoA <=> Succinate. GTP + Succinate + CoA <=> GDP + Orthophosphate + Succinyl-CoA (R00432, EC 6.2.1.4). Catalysed by succinyl-CoA synthetase alpha subunit: SUCLG1 (104374818); succinyl-CoA synthetase beta subunit: SUCLG2 (104372289), SUCLA2 (104378611). Alternatively: ITP + Succinate + CoA <=> IDP + Orthophosphate + Succinyl-CoA (R00727, EC 6.2.1.4). Catalysed by succinyl-CoA synthetase alpha subunit: SUCLG1; succinyl-CoA synthetase beta subunit: SUCLG2, SUCLA2.
Step 5: Succinate <=> Fumarate. Quinone + Succinate <=> Hydroquinone + Fumarate (R02164, EC 1.3.5.1). Catalysed by succinate dehydrogenase (ubiquinone) flavoprotein subunit: SDHA (104370137); succinate dehydrogenase (ubiquinone) iron-sulfur subunit: SDHB (104382641); succinate dehydrogenase (ubiquinone) cytochrome b560 subunit: SDHC (104377988); succinate dehydrogenase (ubiquinone) membrane anchor subunit: SDHD (104384227).
Step 6: Fumarate <=> (S)-Malate. (S)-Malate <=> Fumarate + H2O (R01082, EC 4.2.1.2). Catalysed by fumarate hydratase, class II: FH (104370404).
Step 7: (S)-Malate <=> Oxaloacetate. (S)-Malate + NAD+ <=> Oxaloacetate + NADH + H+ (R00342, EC 1.1.1.37). Catalysed by malate dehydrogenase: MDH1 (104377725); malate dehydrogenase: MDH2 (104382997).

Serine biosynthesis, glycerate-3P => serine (module M00020, complete in this genome)
Step 1: 3-Phospho-D-glycerate => 3-Phosphonooxypyruvate. 3-Phospho-D-glycerate + NAD+ <=> 3-Phosphonooxypyruvate + NADH + H+ (R01513, EC 1.1.1.95). Catalysed by D-3-phosphoglycerate dehydrogenase / 2-oxoglutarate reductase: PHGDH (104378214).
Step 2: 3-Phosphonooxypyruvate => O-Phospho-L-serine. O-Phospho-L-serine + 2-Oxoglutarate <=> 3-Phosphonooxypyruvate + L-Glutamate (R04173, EC 2.6.1.52). Catalysed by phosphoserine aminotransferase: PSAT1 (104381145).
Step 3: O-Phospho-L-serine => L-Serine. O-Phospho-L-serine + H2O <=> L-Serine + Orthophosphate (R00582, EC 3.1.3.3). Catalysed by phosphoserine phosphatase: PSPH (104371203).

Reductive pentose phosphate cycle (Calvin cycle) (module M00165, partly present)
Step 1: CO2 + D-Ribulose 1,5-bisphosphate => 3-Phospho-D-glycerate. Reaction R00024.
Step 2: 3-Phospho-D-glycerate <=> 3-Phospho-D-glyceroyl phosphate. Reaction R01512 (PGK1), as in step 7 of module M00001.
Step 3: 3-Phospho-D-glyceroyl phosphate <=> D-Glyceraldehyde 3-phosphate. Reaction R01061 (GAPDH), as in step 6 of module M00001.
Step 4: D-Glyceraldehyde 3-phosphate <=> Glycerone phosphate. Reaction R01015 (TPI1), as in step 5 of module M00001.
Step 5: D-Glyceraldehyde 3-phosphate + Glycerone phosphate <=> D-Fructose 1,6-bisphosphate. Reaction R01068 (ALDOB, ALDOC), as in step 4 of module M00001.
Step 6: D-Fructose 1,6-bisphosphate => D-Fructose 6-phosphate. D-Fructose 1,6-bisphosphate + H2O <=> D-Fructose 6-phosphate + Orthophosphate (R00762, EC 3.1.3.11). Catalysed by fructose-1,6-bisphosphatase I: FBP1 (104380719), FBP2 (104380729).
Step 7: D-Fructose 6-phosphate + D-Glyceraldehyde 3-phosphate <=> D-Erythrose 4-phosphate + D-Xylulose 5-phosphate. Reaction R01067 (TKT), as in step 8 of module M00004.
Step 8: D-Erythrose 4-phosphate + Glycerone phosphate => Sedoheptulose 1,7-bisphosphate. Sedoheptulose 1,7-bisphosphate <=> Glycerone phosphate + D-Erythrose 4-phosphate (R01829, EC 4.1.2.13). Catalysed by fructose-bisphosphate aldolase, class I: ALDOB, ALDOC.
Step 9: From the product of step 7: D-Erythrose 4-phosphate + D-Fructose 6-phosphate <=> Sedoheptulose 7-phosphate + D-Glyceraldehyde 3-phosphate. Reaction R08575 (TALDO1), as in step 7 of module M00004.
Step 10: From the product of step 8: Sedoheptulose 1,7-bisphosphate => Sedoheptulose 7-phosphate. Reaction R01845.
Step 11: Sedoheptulose 7-phosphate + D-Glyceraldehyde 3-phosphate <=> D-Ribose 5-phosphate + D-Xylulose 5-phosphate. Reaction R01641 (TKT), as in step 6 of module M00004.
Step 12: D-Ribose 5-phosphate <=> D-Ribulose 5-phosphate. Reaction R01056 (RPIA), as in step 5 of module M00004.
Step 13: From the product of step 11: D-Xylulose 5-phosphate <=> D-Ribulose 5-phosphate. Reaction R01529 (RPE), as in step 4 of module M00004.
Step 14: D-Ribulose 5-phosphate => D-Ribulose 1,5-bisphosphate. Reaction R01523.

Citrate cycle (TCA cycle, Krebs cycle) (module M00009, partly present)
Step 1: Acetyl-CoA + Oxaloacetate <=> Citrate. Reaction R00351.
Step 2: Citrate => Isocitrate. Citrate <=> cis-Aconitate + H2O (R01325, EC 4.2.1.3). Catalysed by aconitate hydratase: ACO1 (104380256), ACO2 (104383064). Then: Isocitrate <=> cis-Aconitate + H2O (R01900, EC 4.2.1.3). Catalysed by aconitate hydratase: ACO1, ACO2. Alternatively: Citrate <=> Isocitrate (R01324, EC 4.2.1.3). Catalysed by aconitate hydratase: ACO1, ACO2.
Step 3: Isocitrate => 2-Oxoglutarate. Isocitrate + NADP+ <=> Oxalosuccinate + NADPH + H+ (R01899, EC 1.1.1.42). Catalysed by isocitrate dehydrogenase: IDH1 (104370513), IDH2 (104382990). Then: Oxalosuccinate <=> 2-Oxoglutarate + CO2 (R00268, EC 1.1.1.42). Catalysed by isocitrate dehydrogenase: IDH1, IDH2. Alternatively: Isocitrate + NADP+ <=> 2-Oxoglutarate + CO2 + NADPH + H+ (R00267, EC 1.1.1.42). Catalysed by isocitrate dehydrogenase: IDH1, IDH2. Alternatively: Isocitrate + NAD+ <=> 2-Oxoglutarate + CO2 + NADH + H+ (R00709, EC 1.1.1.41). Catalysed by isocitrate dehydrogenase (NAD+): IDH3A (104370613).
Step 4: 2-Oxoglutarate + Enzyme N6-(lipoyl)lysine => [Dihydrolipoyllysine-residue succinyltransferase] S-succinyldihydrolipoyllysine. Reaction R00621 (OGDHL, OGDH), as in step 1 of module M00011. Then: Reaction R03316 (OGDHL, OGDH), as in step 1 of module M00011. Alternatively: Reaction R01700 (OGDHL, OGDH), as in step 1 of module M00011.
Step 5: [Dihydrolipoyllysine-residue succinyltransferase] S-succinyldihydrolipoyllysine => Succinyl-CoA + Enzyme N6-(dihydrolipoyl)lysine. Reaction R02570 (DLST), as in step 2 of module M00011.
Step 6: Enzyme N6-(dihydrolipoyl)lysine => Enzyme N6-(lipoyl)lysine. Reaction R07618 (DLD), as in step 3 of module M00011.
Step 7: Succinyl-CoA <=> Succinate. Reaction R00432 (SUCLG1, SUCLG2, SUCLA2), as in step 4 of module M00011. Alternatively: Reaction R00727 (SUCLG1, SUCLG2, SUCLA2), as in step 4 of module M00011.
Step 8: Succinate <=> Fumarate. Reaction R02164 (SDHA, SDHB, SDHC, SDHD), as in step 5 of module M00011.
Step 9: Fumarate <=> (S)-Malate. Reaction R01082 (FH), as in step 6 of module M00011.
Step 10: (S)-Malate <=> Oxaloacetate. Reaction R00342 (MDH1, MDH2), as in step 7 of module M00011.

Photorespiration (module M00532, partly present)
Step 1: D-Ribulose 1,5-bisphosphate => 2-Phosphoglycolate + 3-Phospho-D-glycerate. Reaction R03140.
Step 2: 2-Phosphoglycolate => Glycolate. Reaction R01334.
Step 3: Glycolate + Oxygen <=> Glyoxylate + Hydrogen peroxide (R00475, EC 1.1.3.15). Catalysed by (S)-2-hydroxy-acid oxidase: HAO2 (104373661), HAO1 (104383180).
Step 4: Hydrogen peroxide => Oxygen. 2 Hydrogen peroxide <=> Oxygen + 2 H2O (R00009, EC 1.11.1.6). Catalysed by catalase: CAT (104374173).
Step 5: From the product of step 3: Glyoxylate + L-Glutamate => 2-Oxoglutarate + Glycine. Glycine + 2-Oxoglutarate <=> Glyoxylate + L-Glutamate (R00372, EC 2.6.1.44). Catalysed by alanine-glyoxylate transaminase / (R)-3-amino-2-methylpropionate-pyruvate transaminase: AGXT2 (104373803); alanine-glyoxylate transaminase / serine-glyoxylate transaminase / serine-pyruvate transaminase: AGXT (104373506).
- Alternative to step 5: Glyoxylate => Glycine. L-Alanine + Glyoxylate <=> Pyruvate + Glycine (R00369, EC 2.6.1.44). Catalysed by alanine-glyoxylate transaminase / (R)-3-amino-2-methylpropionate-pyruvate transaminase: AGXT2; alanine-glyoxylate transaminase / serine-glyoxylate transaminase / serine-pyruvate transaminase: AGXT.
Step 6: Glycine => L-Serine. 5,10-Methylenetetrahydrofolate + Glycine + H2O <=> Tetrahydrofolate + L-Serine (R00945, EC 2.1.2.1). Catalysed by glycine hydroxymethyltransferase: SHMT1 (104379664), SHMT2 (104381985).
Step 7: L-Serine + Glyoxylate <=> Hydroxypyruvate + Glycine (R00588, EC 2.6.1.45). Catalysed by alanine-glyoxylate transaminase / serine-glyoxylate transaminase / serine-pyruvate transaminase: AGXT.
Step 8: Hydroxypyruvate => D-Glycerate. Reaction R01388 or R01392.
Step 9: D-Glycerate => 3-Phospho-D-glycerate. Reaction R01514.
Step 10: From the product of step 7: Glycine => Ammonia. Glycine + Tetrahydrofolate + NAD+ <=> 5,10-Methylenetetrahydrofolate + Ammonia + CO2 + NADH + H+ (R01221, EC 1.4.1.27). Catalysed by glycine cleavage system P protein (glycine dehydrogenase): GLDC (104383930); dihydrolipoyl dehydrogenase: DLD; glycine cleavage system H protein: GCSH (104379650).

Malonate semialdehyde pathway, propanoyl-CoA => acetyl-CoA (module M00013, partly present)
Step 1: Propanoyl-CoA => Propenoyl-CoA. Electron-transferring flavoprotein + Propanoyl-CoA <=> Reduced electron-transferring flavoprotein + Propenoyl-CoA (R04432, EC 1.3.8.1). Catalysed by butyryl-CoA dehydrogenase: ACADS (104372275). Alternatively: Propanoyl-CoA + Oxygen <=> Propenoyl-CoA + Hydrogen peroxide (R12356, EC 1.3.3.6). Catalysed by acyl-CoA oxidase: ACOX1 (104374612), ACOX3 (104381003).
Step 2: Propenoyl-CoA => 3-Hydroxypropionyl-CoA. Reaction R03045.
Step 3: 3-Hydroxypropionyl-CoA => 3-Hydroxypropanoate. 3-Hydroxypropanoate + CoA <=> 3-Hydroxypropionyl-CoA + H2O (R03158, EC 3.1.2.4). Catalysed by 3-hydroxyisobutyryl-CoA hydrolase: HIBCH (104381126).
Step 4: 3-Hydroxypropanoate => 3-Oxopropanoate. Reaction R01608.
Step 5: 3-Oxopropanoate => Acetyl-CoA. 3-Oxopropanoate + CoA + NAD+ <=> Acetyl-CoA + CO2 + NADH + H+ (R00705, EC 1.2.1.18, 1.2.1.27). Catalysed by malonate-semialdehyde dehydrogenase (acetylating) / methylmalonate-semialdehyde dehydrogenase: ALDH6A1 (104383830). Alternatively: 3-Oxopropanoate + CoA + NADP+ <=> Acetyl-CoA + CO2 + NADPH + H+ (R00706, EC 1.2.1.18). Catalysed by malonate-semialdehyde dehydrogenase (acetylating) / methylmalonate-semialdehyde dehydrogenase: ALDH6A1.

C4-dicarboxylic acid cycle, NAD - malic enzyme type (module M00171, partly present)
Step 1: Phosphoenolpyruvate => Oxaloacetate. Reaction R00345.
Step 2: Oxaloacetate <=> L-Aspartate. L-Aspartate + 2-Oxoglutarate <=> Oxaloacetate + L-Glutamate (R00355, EC 2.6.1.1). Catalysed by aspartate aminotransferase, cytoplasmic: GOT1 (104379875); aspartate aminotransferase, mitochondrial: GOT2 (104370410).
Step 3: L-Aspartate <=> Oxaloacetate. Reaction R00355 (GOT1, GOT2), as in step 2 of module M00171.
Step 4: Oxaloacetate <=> (S)-Malate. Reaction R00342 (MDH1, MDH2), as in step 7 of module M00011.
Step 5: (S)-Malate <=> Pyruvate. (S)-Malate + NAD+ <=> Pyruvate + CO2 + NADH + H+ (R00214, EC 1.1.1.38). Catalysed by malate dehydrogenase (oxaloacetate-decarboxylating): ME2 (104372550).
Step 6: Pyruvate <=> L-Alanine. L-Alanine + 2-Oxoglutarate <=> Pyruvate + L-Glutamate (R00258, EC 2.6.1.2). Catalysed by alanine transaminase: GPT2 (104370356).
Step 7: L-Alanine <=> Pyruvate. Reaction R00258 (GPT2), as in step 6 of module M00171.
Step 8: Pyruvate => Phosphoenolpyruvate. Reaction R00206.

Propanoyl-CoA metabolism, propanoyl-CoA => succinyl-CoA (module M00741, partly present)
Step 1: Propanoyl-CoA => (S)-Methylmalonyl-CoA. ATP + Propanoyl-CoA + HCO3- <=> ADP + Orthophosphate + (S)-Methylmalonyl-CoA (R01859, EC 6.4.1.3). Catalysed by propionyl-CoA carboxylase beta subunit: PCCB (104377642).
Step 2: (S)-Methylmalonyl-CoA => (R)-Methylmalonyl-CoA. (R)-Methylmalonyl-CoA <=> (S)-Methylmalonyl-CoA (R02765, EC 5.1.99.1). Catalysed by methylmalonyl-CoA/ethylmalonyl-CoA epimerase: MCEE (104371375).
Step 3: (R)-Methylmalonyl-CoA <=> Succinyl-CoA (R00833, EC 5.4.99.2). Catalysed by methylmalonyl-CoA mutase: MMUT (104380579).

Glycine cleavage system (module M00621, partly present)
Step 1: Glycine + Lipoylprotein <=> [Protein]-S8-aminomethyldihydrolipoyllysine + CO2 (R03425, EC 1.4.4.2). Catalysed by glycine cleavage system P protein (glycine dehydrogenase): GLDC.
Step 2: [Protein]-S8-aminomethyldihydrolipoyllysine + Tetrahydrofolate => Dihydrolipoylprotein + 5,10-Methylenetetrahydrofolate + Ammonia. Reaction R04125.
Step 3: Dihydrolipoylprotein => Lipoylprotein. Dihydrolipoylprotein + NAD+ <=> Lipoylprotein + NADH + H+ (R03815, EC 1.8.1.4). Catalysed by dihydrolipoyl dehydrogenase: DLD.
Step 4: From the substrate of step 2: Glycine + Tetrahydrofolate => Ammonia + 5,10-Methylenetetrahydrofolate. Reaction R01221 (GLDC, DLD, GCSH), as in step 10 of module M00532.

Further reactions
- Acetoacetyl-CoA <=> Acetyl-CoA. 2 Acetyl-CoA <=> CoA + Acetoacetyl-CoA (R00238, EC 2.3.1.9). Catalysed by acetyl-CoA C-acetyltransferase: ACAT2 (104374935), ACAT1 (104383210).
- (2S)-Ethylmalonyl-CoA <=> (2R)-Ethylmalonyl-CoA (R09979, EC 5.1.99.1). Catalysed by methylmalonyl-CoA/ethylmalonyl-CoA epimerase: MCEE.
- D-Glycerate => 2-Phospho-D-glycerate. D-Glycerate + ATP <=> 2-Phospho-D-glycerate + ADP (R08572, EC 2.7.1.165). Catalysed by glycerate 2-kinase: GLYCTK (104379274).
- Acetate => Acetyl-CoA. ATP + Acetate + CoA <=> AMP + Diphosphate + Acetyl-CoA (R00235, EC 6.2.1.1). Catalysed by acetyl-CoA synthetase: ACSS2 (104373194), ACSS1 (104383968).
- Glycerone => Glycerone phosphate. ATP + Glycerone <=> ADP + Glycerone phosphate (R01011, EC 2.7.1.29). Catalysed by triose/dihydroxyacetone kinase / FAD-AMP lyase (cyclizing): TKFC (104371808).
- (S)-Malate <=> Pyruvate + CO2. (S)-Malate + NADP+ <=> Pyruvate + CO2 + NADPH + H+ (R00216, EC 1.1.1.40). Catalysed by malate dehydrogenase (oxaloacetate-decarboxylating)(NADP+): ME3 (104372648), ME1 (104374171).
- D-Ribose 5-phosphate <=> 5-Phospho-alpha-D-ribose 1-diphosphate. ATP + D-Ribose 5-phosphate <=> AMP + 5-Phospho-alpha-D-ribose 1-diphosphate (R01049, EC 2.7.6.1). Catalysed by ribose-phosphate pyrophosphokinase: PRPS2 (104378578).
- 2-Oxoglutarate <=> L-Glutamate. L-Glutamate + NADP+ + H2O <=> 2-Oxoglutarate + Ammonia + NADPH + H+ (R00248, EC 1.4.1.3). Catalysed by glutamate dehydrogenase (NAD(P)+): GLUD1 (104381811).
- Pyruvate => Acetyl-CoA. Pyruvate + CoA + NAD+ <=> Acetyl-CoA + CO2 + NADH + H+ (R00209, EC 1.2.1.104). Catalysed by pyruvate dehydrogenase E1 component subunit alpha: PDHA1 (104373854); pyruvate dehydrogenase E1 component subunit beta: PDHB (104383048); dihydrolipoyl dehydrogenase: DLD; pyruvate dehydrogenase E2 component (dihydrolipoyllysine-residue acetyltransferase): DLAT (104370073).
- Butanoyl-CoA => Crotonoyl-CoA. Butanoyl-CoA + FAD <=> FADH2 + Crotonoyl-CoA (R01175, EC 1.3.3.6, 1.3.8.1). Catalysed by acyl-CoA oxidase: ACOX1, ACOX3; butyryl-CoA dehydrogenase: ACADS.
- 2-Oxoglutarate => Succinyl-CoA. 2-Oxoglutarate + CoA + NAD+ <=> Succinyl-CoA + CO2 + NADH + H+ (R08549, EC 1.2.1.105). Catalysed by 2-oxoglutarate dehydrogenase E1 component: OGDHL, OGDH; dihydrolipoyl dehydrogenase: DLD; 2-oxoglutarate dehydrogenase E2 component (dihydrolipoamide succinyltransferase): DLST.
- alpha-D-Glucose 6-phosphate <=> beta-D-Fructose 6-phosphate (R02740, EC 5.3.1.9). Catalysed by glucose-6-phosphate isomerase: GPI.
- L-Serine => Ammonia + Pyruvate. L-Serine <=> Pyruvate + Ammonia (R00220, EC 4.3.1.19). Catalysed by threonine dehydratase: 104379439.
- Ammonia => Carbamoyl phosphate. 2 ATP + Ammonia + CO2 + H2O <=> 2 ADP + Orthophosphate + Carbamoyl phosphate (R00149, EC 6.3.4.16). Catalysed by carbamoyl-phosphate synthase (ammonia): CPS1 (104379491).
- D-Gluconic acid => 6-Phospho-D-gluconate. ATP + D-Gluconic acid <=> ADP + 6-Phospho-D-gluconate (R01737, EC 2.7.1.12). Catalysed by gluconokinase: IDNK (104376678).
- Formaldehyde => Formate. S-Formylglutathione + H2O <=> Formate + Glutathione (R00527, EC 3.1.2.12). Catalysed by S-formylglutathione hydrolase: ESD (104373524).
- Formaldehyde => Formate. S-(Hydroxymethyl)glutathione + NAD+ <=> S-Formylglutathione + NADH + H+ (R06983, EC 1.1.1.284). Catalysed by S-(hydroxymethyl)glutathione dehydrogenase / alcohol dehydrogenase: ADH5 (104382488).
- D-Glucono-1,5-lactone => D-Gluconic acid. D-Glucono-1,5-lactone + H2O <=> D-Gluconic acid (R01519, EC 3.1.1.17). Catalysed by gluconolactonase: 104369702, 104378566.

Modules complete in this genome
- Serine biosynthesis, glycerate-3P => serine (M00020)
- Citrate cycle, second carbon oxidation, 2-oxoglutarate => oxaloacetate (M00011)
- Glycolysis, core module involving three-carbon compounds (M00002)
- Pentose phosphate pathway (Pentose phosphate cycle) (M00004)
- PRPP biosynthesis, ribose-5P => PRPP (M00005)
- Pentose phosphate pathway, oxidative phase, glucose-6P => ribulose-5P (M00006)
- Glycolysis (Embden-Meyerhof pathway), glucose => pyruvate (M00001)
- Pentose phosphate pathway, non-oxidative phase, fructose-6P => ribose-5P (M00007)
- Pyruvate oxidation, pyruvate => acetyl-CoA (M00307)
